Oxidative Phosphorylation in Mameliella alba CGMCC 1 7290
Subsystem of EMBL GEMs Mameliella alba CGMCC 1 7290, a genome-scale metabolic model of Mameliella alba CGMCC 1 7290. It holds 31 reactions and 30 genes.
The model file names no subsystems; reactions are grouped by the subsystem or pathway that their identifiers have in BiGG, VMH, KEGG or MetaCyc, so a group may be only a fragment of its pathway.

1. Calcium transport via ABC system (CA2abc), EC 3.6.3.8
   ATP [cytosol] + H2O [cytosol] + Calcium [extracellular space] → ADP [cytosol] + Calcium [cytosol] + H+ [cytosol] + Phosphate [cytosol]
   Genes: WP_074622053.1

2. Cytochrome oxidase bd (ubiquinol-8: 2 protons) (CYTBD)
   2 H+ [cytosol] + 0.5 O2 [cytosol] + Ubiquinol-8 [cytosol] → H2O [cytosol] + Ubiquinone-8 [cytosol] + 2 H+ [extracellular space]
   Genes: WP_074620800.1 and WP_074620801.1

3. Cytochrome oxidase bd (ubiquinol-8: 2 protons) (periplasm) (CYTBDpp)
   2 H+ [cytosol] + 0.5 O2 [cytosol] + Ubiquinol-8 [cytosol] → H2O [cytosol] + Ubiquinone-8 [cytosol] + 2 H+ [periplasm]
   Genes: WP_074620800.1 and WP_074620801.1

4. Glycerol-3-phosphate dehydrogenase (ubiquinone-8) (G3PD5)
   Glycerol 3-phosphate + Ubiquinone-8 → Dihydroxyacetone phosphate + Ubiquinol-8  (cytosol)
   Genes: WP_074622159.1

5. Glucose dehydrogenase (ubiquinone-8 as acceptor) (periplasm) (GLCDpp)
   Ubiquinone-8 [cytosol] + D-Glucose [periplasm] + H2O [periplasm] → Ubiquinol-8 [cytosol] + D-Gluconate [periplasm] + H+ [periplasm]
   Genes: WP_074620560.1

6. Hydrogenase (ubiquinone-8: 2 protons) (HYD1)
   2 H+ [cytosol] + H2 [cytosol] + Ubiquinone-8 [cytosol] → Ubiquinol-8 [cytosol] + 2 H+ [extracellular space]
   Genes: WP_074622775.1 and WP_074622776.1 and WP_074622777.1

7. Hydrogenase (ubiquinone-8: 2 protons) (periplasm) (HYD1pp)
   2 H+ [cytosol] + H2 [cytosol] + Ubiquinone-8 [cytosol] → Ubiquinol-8 [cytosol] + 2 H+ [periplasm]
   Genes: WP_074622775.1 and WP_074622776.1 and WP_074622777.1

8. L-Lactate dehydrogenase (ubiquinone) (L_LACD2), EC 1.1.2.3
   L-Lactate + Ubiquinone-8 → Pyruvate + Ubiquinol-8  (cytosol)
   Genes: WP_074621545.1 or WP_074623513.1

9. NADH dehydrogenase (ubiquinone-8 ) (NADH5)
   H+ + NADH + Ubiquinone-8 → NAD+ + Ubiquinol-8  (cytosol)
   Genes: WP_074620798.1

10. NADPH Quinone Reductase (Ubiquinone-8) (NADPHQR2)
   H+ + NADPH + Ubiquinone-8 → NADP+ + Ubiquinol-8  (cytosol)
   Genes: WP_074621613.1

11. NAD transhydrogenase (NADTRHD), EC 1.6.1.3
   NAD+ + NADPH → NADH + NADP+  (cytosol)
   Genes: WP_074623256.1 and WP_074623257.1

12. Nitrate reductase (Ubiquinol-8) (NO3R1)
   2 H+ [cytosol] + Nitrate [cytosol] + Ubiquinol-8 [cytosol] → H2O [cytosol] + Nitrite [cytosol] + Ubiquinone-8 [cytosol] + 2 H+ [extracellular space]
   Genes: WP_043145501.1 and WP_074621342.1 and WP_074621343.1 and WP_074621344.1

13. Nitrite Reductase (NADH) (NTRIR2x), EC 1.7.1.4
   5 H+ + 3 NADH + Nitrite → 2 H2O + 3 NAD+ + Ammonium  (cytosol)
   Genes: WP_043137201.1 and WP_074622104.1

14. Nitrate reductase (Ubiquinol-8) (periplasm) (NO3R1pp)
   2 H+ [cytosol] + Nitrate [cytosol] + Ubiquinol-8 [cytosol] → H2O [cytosol] + Nitrite [cytosol] + Ubiquinone-8 [cytosol] + 2 H+ [periplasm]
   Genes: WP_043145501.1 and WP_074621342.1 and WP_074621343.1 and WP_074621344.1

15. QRr
   H+ + NADPH + Ubiquinone → NADP+ + Ubiquinol  (cytosol)
   Genes: WP_074623075.1

16. NAD(P) transhydrogenase (THD2), EC 1.6.1.1
   NADH [cytosol] + NADP+ [cytosol] + 2 H+ [extracellular space] → 2 H+ [cytosol] + NAD+ [cytosol] + NADPH [cytosol]
   Genes: WP_074623256.1 and WP_074623257.1

17. NAD(P) transhydrogenase (periplasm) (THD2pp), EC 1.6.1.1
   NADH [cytosol] + NADP+ [cytosol] + 2 H+ [periplasm] → 2 H+ [cytosol] + NAD+ [cytosol] + NADPH [cytosol]
   Genes: WP_074623256.1 and WP_074623257.1

18. Thioredoxin reductase (NADPH) (TRDR), EC 1.8.1.9
   H+ + NADPH + Oxidized thioredoxin → NADP+ + Reduced thioredoxin  (cytosol)
   Genes: WP_074621853.1 or WP_074622457.1 or WP_074623110.1 or (WP_043142727.1 and WP_074621853.1) or (WP_074621853.1 and WP_074623110.1)

19. CYO1a
   2 H+ [cytosol] + 2 Ferricytochrome c [cytosol] + Ubiquinol [cytosol] → 2 H+ [extracellular space] + 2 Ferrocytochrome c C42H53FeN8O6S2 [cytosol] + Ubiquinone [cytosol]

20. CYO1b
   0.5 O2 + 2 Ferrocytochrome c C42H53FeN8O6S2 → H2O + 2 Ferricytochrome c  (cytosol)
   Genes: WP_043138306.1 and WP_043138308.1 and WP_043144332.1 and WP_074621741.1

21. Cytochrome oxidase bd (menaquinol-8: 2 protons) (periplasm) (CYTBD2pp)
   2 H+ [cytosol] + Menaquinol 8 [cytosol] + 0.5 O2 [cytosol] → H2O [cytosol] + Menaquinone 8 [cytosol] + 2 H+ [periplasm]
   Genes: WP_074620800.1 and WP_074620801.1

22. Hydrogenase (menaquinone8: 2 protons) (periplasm) (HYD2pp)
   2 H+ [cytosol] + H2 [cytosol] + Menaquinone 8 [cytosol] → Menaquinol 8 [cytosol] + 2 H+ [periplasm]
   Genes: WP_074622775.1 and WP_074622776.1 and WP_074622777.1

23. Nitrate reductase (Menaquinol-8) (NO3R2)
   2 H+ [cytosol] + Menaquinol 8 [cytosol] + Nitrate [cytosol] → H2O [cytosol] + Menaquinone 8 [cytosol] + Nitrite [cytosol] + 2 H+ [extracellular space]
   Genes: WP_043145501.1 and WP_074621342.1 and WP_074621343.1 and WP_074621344.1

24. L-Lactate dehydrogenase (menaquinone) (L_LACD3), EC 1.1.2.3
   L-Lactate + Menaquinone 8 → Menaquinol 8 + Pyruvate  (cytosol)
   Genes: WP_074621545.1 or WP_074623513.1

25. Nitrate reductase (Menaquinol-8) (periplasm) (NO3R2pp)
   2 H+ [cytosol] + Menaquinol 8 [cytosol] + Nitrate [cytosol] → H2O [cytosol] + Menaquinone 8 [cytosol] + Nitrite [cytosol] + 2 H+ [periplasm]
   Genes: WP_043145501.1 and WP_074621342.1 and WP_074621343.1 and WP_074621344.1

26. NADH dehydrogenase (menaquinone-8 & 0 protons) (NADH10)
   H+ + Menaquinone 8 + NADH → Menaquinol 8 + NAD+  (cytosol)
   Genes: WP_074620798.1 or WP_074623016.1

27. NADPH Quinone Reductase (Menaquinone-8) (NADPHQR3)
   H+ + Menaquinone 8 + NADPH → Menaquinol 8 + NADP+  (cytosol)
   Genes: WP_074623016.1

28. Dimethyl sulfoxide reductase (Demethylmenaquinol 8) (DMSOR2e)
   2-Demethylmenaquinol 8 [cytosol] + Dimethyl sulfoxide [extracellular space] → 2-Demethylmenaquinone 8 [cytosol] + Dimethyl sulfide [extracellular space] + H2O [extracellular space]

29. Hydrogenase (Demethylmenaquinone-8: 2 protons) (HYD3), EC 1.18.99.1
   2-Demethylmenaquinone 8 [cytosol] + 2 H+ [cytosol] + H2 [cytosol] → 2-Demethylmenaquinol 8 [cytosol] + 2 H+ [extracellular space]
   Genes: WP_074622775.1 and WP_074622776.1 and WP_074622777.1

30. Hydrogenase (Demethylmenaquinone-8: 2 protons) (periplasm) (HYD3pp), EC 1.18.99.1
   2-Demethylmenaquinone 8 [cytosol] + 2 H+ [cytosol] + H2 [cytosol] → 2-Demethylmenaquinol 8 [cytosol] + 2 H+ [periplasm]
   Genes: WP_074622775.1 and WP_074622776.1 and WP_074622777.1

31. NADH dehydrogenase (demethylmenaquinone-8 & 0 protons) (NADH9)
   2-Demethylmenaquinone 8 + H+ + NADH → 2-Demethylmenaquinol 8 + NAD+  (cytosol)
   Genes: WP_074620798.1